Model Exported from COBRA Toolbox (turnbaughlab/2022_Elenta_metabolicReconstructions): Nitrogen metabolism
Organism: an organism or community that the file does not name
3 reactions and 16 genes.

1. NADH:hydroxylamine oxidoreductase (HAMNOR)
   H2O + NAD+ + Ammonium <-> 2 H+ + Hydroxylamine + NADH  (cytoplasm)
   Genes: Eggerthella_lenta_ATCC25559.CDS.1835 or Eggerthella_lenta_ATCC25559.CDS.1835_CDS

2. Nitrate reductase (Ubiquinol-8) (NO3R1)
   2 H+ [cytoplasm] + Nitrate [cytoplasm] + Ubiquinol-8 [cytoplasm] -> H2O [cytoplasm] + 2 H+ [extracellular] + Nitrite [cytoplasm] + Ubiquinone-8 [cytoplasm]
   Genes: Eggerthella_lenta_ATCC25559.CDS.3320 or Eggerthella_lenta_ATCC25559.CDS.3320_CDS or Eggerthella_lenta_ATCC25559.CDS.63 or Eggerthella_lenta_ATCC25559.CDS.63_CDS or (unknown gene and (Eggerthella_lenta_ATCC25559.CDS.64_CDS or Eggerthella_lenta_ATCC25559.CDS.64) and unknown gene and (Eggerthella_lenta_ATCC25559.CDS.60 or Eggerthella_lenta_ATCC25559.CDS.2931_CDS or Eggerthella_lenta_ATCC25559.CDS.2931 or Eggerthella_lenta_ATCC25559.CDS.3190_CDS or Eggerthella_lenta_ATCC25559.CDS.2156 or Eggerthella_lenta_ATCC25559.CDS.2156_CDS or Eggerthella_lenta_ATCC25559.CDS.3190 or Eggerthella_lenta_ATCC25559.CDS.60_CDS))

3. Nitrate reductase (Menaquinol-8) (NO3R2)
   2 H+ [cytoplasm] + Menaquinol 8 [cytoplasm] + Nitrate [cytoplasm] -> H2O [cytoplasm] + 2 H+ [extracellular] + Menaquinone 8 [cytoplasm] + Nitrite [cytoplasm]
   Genes: Eggerthella_lenta_ATCC25559.CDS.3320_CDS or Eggerthella_lenta_ATCC25559.CDS.3320 or Eggerthella_lenta_ATCC25559.CDS.63_CDS or Eggerthella_lenta_ATCC25559.CDS.63